One subsystem of Path2Models BMID000000140872, a genome-scale metabolic model of Lactobacillus fermentum (strain NBRC 3956 / LMG 18251): 20 reactions and 35 genes.
The model assigns no subsystems; reactions are grouped by the KEGG pathway of their KEGG reaction, so a group may be only a fragment of its pathway. Arrows are two-way because the pipeline did not curate directions.

reaction | equation | compartment | EC | gene rule | PMID
ATP:D-ribose-5-phosphate diphosphotransferase | H(+) + AMP + 5-phosphoribosyl diphosphate <-> ATP + D-ribose 5-phosphate | intracellular | 2.7.6.1 | LAF_0196 or LAF_0594 or MetaCyc_GJ2S_206_MONOMER or MetaCyc_GJ2S_638_MONOMER | -
ATP:D-ribose 5-phosphotransferase | H(+) + ADP + D-ribose 5-phosphate <-> ATP + beta-D-ribose | intracellular | 2.7.1.15 | LAF_1689 or LAF_1738 or LAF_1742 | -
Sedoheptulose-7-phosphate:D-glyceraldehyde-3-phosphate glycolaldehyde transferase | sedoheptulose 7-phosphate(2-) + D-glyceraldehyde 3-phosphate <-> D-xylulose 5-phosphate(2-) + D-ribose 5-phosphate | intracellular | 2.2.1.1 | LAF_1721 or MetaCyc_GJ2S_1790_MONOMER | -
D-ribose-5-phosphate aldose-ketose-isomerase | D-ribulose 5-phosphate(2-) <-> D-ribose 5-phosphate | intracellular | 5.3.1.20, 5.3.1.6 | LAF_0254 or LAF_1725 or MetaCyc_GJ2S_274_MONOMER or MetaCyc_GJ2S_1794_MONOMER | -
D-Ribose 1,5-phosphomutase | alpha-D-ribose 1-phosphate(2-) <-> D-ribose 5-phosphate | intracellular | 5.4.2.2, 5.4.2.7 | LAF_0350 | -
D-Ribulose-5-phosphate 3-epimerase | D-xylulose 5-phosphate(2-) <-> D-ribulose 5-phosphate(2-) | intracellular | 5.1.3.1 | LAF_1246 or MetaCyc_GJ2S_1293_MONOMER | -
6-phospho-D-gluconate:NADP+ 2-oxidoreductase (decarboxylating) | CO(2) + D-ribulose 5-phosphate(2-) + NADPH <-> 6-phosphonatooxy-D-gluconate + NADP(+) | intracellular | 1.1.1.-, 1.1.1.44 | LAF_1761 or MetaCyc_GJ2S_1830_MONOMER | -
6-Phospho-D-glucono-1,5-lactone lactonohydrolase | H2O + 6-O-phosphono-D-glucono-1,5-lactone <-> H(+) + 6-phosphonatooxy-D-gluconate | intracellular | 3.1.1.31 | LAF_0563 or MetaCyc_GJ2S_1829_MONOMER | -
ATP:D-Gluconate 6-phosphotransferase | H(+) + 6-phosphonatooxy-D-gluconate + ADP <-> ATP + D-gluconate | intracellular | 2.7.1.12 | LAF_1047 or MetaCyc_GJ2S_1093_MONOMER | -
D-glucose-6-phosphate:NADP+ 1-oxidoreductase | H(+) + 6-O-phosphono-D-glucono-1,5-lactone + NADPH <-> NADP(+) + beta-D-glucose 6-phosphate(2-) | intracellular | 1.1.1.49 | LAF_1760 or MetaCyc_GJ2S_1829_MONOMER | -
alpha-D-Glucose 6-phosphate ketol-isomerase | alpha-D-glucose 6-phosphate(2-) <-> beta-D-glucose 6-phosphate(2-) | intracellular | 5.1.3.15, 5.3.1.9 | LAF_1686 | -
D-glyceraldehyde 3-phosphate:NADP+ oxidoreductase | H2O + NADP(+) + D-glyceraldehyde 3-phosphate <-> 2 H(+) + 3-phospho-D-glycerate + NADPH | intracellular | 1.2.1.9 | MetaCyc_GJ2S_385_MONOMER | -
D-Fructose 6-phosphate:D-glyceraldehyde-3-phosphate glycolaldehyde transferase | D-xylulose 5-phosphate(2-) + D-erythrose 4-phosphate(2-) <-> D-glyceraldehyde 3-phosphate + beta-D-fructofuranose 6-phosphate(2-) | intracellular | 2.2.1.1 | LAF_1721 or MetaCyc_GJ2S_1790_MONOMER | -
2-deoxy-D-ribose-5-phosphate acetaldehyde-lyase (D-glyceraldehyde-3-phosphate-forming) | D-glyceraldehyde 3-phosphate + acetaldehyde <-> 2-deoxy-D-ribofuranose 5-phosphate(2-) | intracellular | 4.1.2.4 | LAF_1740 or MetaCyc_GJ2S_1809_MONOMER | -
R02750 | H(+) + 2-deoxy-D-ribofuranose 5-phosphate(2-) + ADP <-> ATP + Deoxyribose | intracellular | 2.7.1.15 | LAF_1689 or LAF_1738 or LAF_1742 | -
2-deoxy-D-ribose 1-phosphate 1,5-phosphomutase | 2-deoxy-alpha-D-ribose 1-phosphate(2-) <-> 2-deoxy-D-ribofuranose 5-phosphate(2-) | intracellular | 5.4.2.7 | MetaCyc_GJ2S_370_MONOMER | -
sedoheptulose-7-phosphate:D-glyceraldehyde-3-phosphate glyceronetransferase | D-erythrose 4-phosphate(2-) + beta-D-fructofuranose 6-phosphate(2-) <-> sedoheptulose 7-phosphate(2-) + D-glyceraldehyde 3-phosphate | intracellular | 2.2.1.2 | LAF_1722 or MetaCyc_GJ2S_1791_MONOMER | -
D-Xylulose 5-phosphate D-glyceraldehyde-3-phosphate-lyase (adding phosphate; acetyl-phosphate-forming) | H2O + acetyl phosphate(2-) + D-glyceraldehyde 3-phosphate <-> D-xylulose 5-phosphate(2-) + phosphate | intracellular | 4.1.2.22, 4.1.2.9 | LAF_1747 or MetaCyc_GJ2S_1816_MONOMER | -
alpha-D-Glucose 6-phosphate ketol-isomerase | beta-D-fructofuranose 6-phosphate(2-) <-> alpha-D-glucose 6-phosphate(2-) | intracellular | 5.3.1.9 | LAF_1686 or MetaCyc_GJ2S_433_MONOMER or MetaCyc_GJ2S_1755_MONOMER | -
ATP:(R)-glycerate 2-phosphotransferase | H(+) + 2-phospho-D-glycerate + ADP <-> D-glycerate + ATP | intracellular | 2.7.1.165, 2.7.1.31 | MetaCyc_GJ2S_516_MONOMER | -

Genes: LAF_1686, MetaCyc_GJ2S_433_MONOMER, MetaCyc_GJ2S_1755_MONOMER, LAF_1689, LAF_1738, LAF_1742, LAF_1740, MetaCyc_GJ2S_1809_MONOMER, LAF_0196, LAF_0594, MetaCyc_GJ2S_206_MONOMER, MetaCyc_GJ2S_638_MONOMER, LAF_1721, MetaCyc_GJ2S_1790_MONOMER, LAF_0254, LAF_1725, MetaCyc_GJ2S_274_MONOMER, MetaCyc_GJ2S_1794_MONOMER, LAF_1246, MetaCyc_GJ2S_1293_MONOMER, LAF_1761, MetaCyc_GJ2S_1830_MONOMER, LAF_0563, MetaCyc_GJ2S_1829_MONOMER, LAF_1760, LAF_1047, MetaCyc_GJ2S_1093_MONOMER, LAF_1722, MetaCyc_GJ2S_1791_MONOMER, LAF_0350, LAF_1747, MetaCyc_GJ2S_1816_MONOMER, MetaCyc_GJ2S_516_MONOMER, MetaCyc_GJ2S_370_MONOMER, MetaCyc_GJ2S_385_MONOMER

Subsystem: Pentose phosphate pathway